Pathway: Nitrogen metabolism - Leptolyngbya sp. 15MV
KEGG pathway lepv00910
Organism: Leptolyngbya sp. 15MV (Prokaryotes > Bacteria > Cyanobacteriota > Leptolyngbya)
Projected from a reference pathway through KEGG orthologs, so not all of it need apply to this organism.
Only part of this genome's gene assignments is listed here.
Class: Metabolism > Energy metabolism

The biological process of the nitrogen cycle is a complex interplay among different microorganisms catalyzing different reactions, where nitrogen is found in various oxidation states ranging from +5 in nitrate to -3 in ammonia. The core nitrogen cycle involves four reduction pathways and two oxidation pathways. Nitrogen fixation is the process of reducing atmospheric molecular nitrogen to ammonia, a biologically useful reduced form incorporated into amino acids and other vital compounds. The ability of fixing atmospheric nitrogen by the nitrogenase enzyme complex is present in restricted prokaryotes (diazotrophs). The other reduction pathways are assimilatory nitrate reduction and dissimilatory nitrate reduction both for conversion to ammonia, and denitrification. Denitrification is a respiration in which nitrate or nitrite is reduced as a terminal electron acceptor under low oxygen or anoxic conditions, producing gaseous nitrogen compounds (N2, NO and N2O) to the atmosphere. The two oxidation pathways are nitrification and anaerobic ammonium oxidation (anammox). Nitrification is the oxidation of ammonia (NH3) with oxygen into nitrite followed by the oxidation of nitrite into nitrate. The first step is performed by ammonia-oxidizing microorganisms (e.g., Nitrosomonas and Nitrosococcus) and the second step by nitrite-oxidizing microorganisms (e.g., Nitrobacter). Anammox is a biochemical process of oxidizing ammonium (NH4+) into dinitrogen gas (N2) using nitrite as an electron acceptor. It occurs in the anammoxosome, a membrane bound compartment inside the cytoplasm, of anammox bacteria (e.g., Planctomycetes).

Reactions
- L-Glutamate <=> Ammonia. L-Glutamate + NADP+ + H2O <=> 2-Oxoglutarate + Ammonia + NADPH + H+ (R00248, EC 1.4.1.13). Catalysed by glutamate synthase (NADPH) large chain: gltB (J4558_02775), gltB (J4558_04500).
- L-Glutamine => L-Glutamate. 2 L-Glutamate + NADP+ <=> L-Glutamine + 2-Oxoglutarate + NADPH + H+ (R00114, EC 1.4.1.13). Catalysed by glutamate synthase (NADPH) large chain: gltB.
- CO2 => HCO3-. HCO3- + H+ <=> CO2 + H2O (R10092, EC 4.2.1.1). Catalysed by carbonic anhydrase: J4558_01470.
